One subsystem of Ochrobactrum_A_rhizosphaerae_MAG_01_testmultiplegenomes (TheMEMOLab/SalmonMicrobialGenomeAtlas_SMGA), a genome-scale metabolic model of an organism or community that the file does not name: 8 reactions and 10 genes.

1. Carbamoyl-Phosphate Synthase (Glutamine-Hydrolysing), EC 6.3.5.5
   2 ATP + L-glutamine + H2O + Bicarbonate => 2 ADP + Carbamoyl phosphate + L-glutamate + 2 H+ + phosphate  (cytosol)
   Genes: Ochrobactrum_A_rhizosphaerae_MAG_01__testmultiplegenomes.RAST.CDS.3966 and (Ochrobactrum_A_rhizosphaerae_MAG_01__testmultiplegenomes.RAST.CDS.3961 or Ochrobactrum_A_rhizosphaerae_MAG_01__testmultiplegenomes.RAST.CDS.61)

2. aspartate carbamoyltransferase, EC 2.1.3.2
   L-aspartate + Carbamoyl phosphate => N-Carbamoyl-L-aspartate + H+ + phosphate  (cytosol)
   Genes: Ochrobactrum_A_rhizosphaerae_MAG_01__testmultiplegenomes.RAST.CDS.3018

3. Dihydroorotase, EC 3.5.2.3
   (S)-dihydroorotate + H2O <=> N-Carbamoyl-L-aspartate + H+  (cytosol)
   Genes: Ochrobactrum_A_rhizosphaerae_MAG_01__testmultiplegenomes.RAST.CDS.3017 or Ochrobactrum_A_rhizosphaerae_MAG_01__testmultiplegenomes.RAST.CDS.3044

4. CTP Synthase (Glutamine), EC 6.3.4.2
   ATP + L-glutamine + H2O + UTP => ADP + CTP + L-glutamate + 2 H+ + phosphate  (cytosol)
   Genes: Ochrobactrum_A_rhizosphaerae_MAG_01__testmultiplegenomes.RAST.CDS.3237

5. dihydoorotic acid dehydrogenase (quinone8)
   (S)-dihydroorotate + Ubiquinone-8 => Orotate + Ubiquinol-8  (cytosol)
   Genes: Ochrobactrum_A_rhizosphaerae_MAG_01__testmultiplegenomes.RAST.CDS.810

6. Orotidine-5-phosphate pyrophosphate phosphoribosyltransferase
   Orotate + 5-Phospho-alpha-D-ribose 1-diphosphate => Orotidine 5-phosphate + Diphosphate  (cytosol)
   Genes: Ochrobactrum_A_rhizosphaerae_MAG_01__testmultiplegenomes.RAST.CDS.663

7. Orotidine-5-Phosphate Decarboxylase, EC 4.1.1.23
   H+ + Orotidine 5-phosphate => CO2 + UMP  (cytosol)
   Genes: Ochrobactrum_A_rhizosphaerae_MAG_01__testmultiplegenomes.RAST.CDS.3548

8. dihydroorotic acid (menaquinone-8)
   (S)-dihydroorotate + Menaquinone 8 => Menaquinol 8 + Orotate  (cytosol)
   Genes: Ochrobactrum_A_rhizosphaerae_MAG_01__testmultiplegenomes.RAST.CDS.810

Genes: Ochrobactrum_A_rhizosphaerae_MAG_01__testmultiplegenomes.RAST.CDS.3018, Ochrobactrum_A_rhizosphaerae_MAG_01__testmultiplegenomes.RAST.CDS.3966, Ochrobactrum_A_rhizosphaerae_MAG_01__testmultiplegenomes.RAST.CDS.3961, Ochrobactrum_A_rhizosphaerae_MAG_01__testmultiplegenomes.RAST.CDS.61, Ochrobactrum_A_rhizosphaerae_MAG_01__testmultiplegenomes.RAST.CDS.3237, Ochrobactrum_A_rhizosphaerae_MAG_01__testmultiplegenomes.RAST.CDS.810, Ochrobactrum_A_rhizosphaerae_MAG_01__testmultiplegenomes.RAST.CDS.3017, Ochrobactrum_A_rhizosphaerae_MAG_01__testmultiplegenomes.RAST.CDS.3044, Ochrobactrum_A_rhizosphaerae_MAG_01__testmultiplegenomes.RAST.CDS.3548, Ochrobactrum_A_rhizosphaerae_MAG_01__testmultiplegenomes.RAST.CDS.663

Subsystem: Pyrimidine synthesis